A KEGG organism pathway
Organism: Fretibacter rubidus (Prokaryotes > Bacteria > Alphaproteobacteria > Fretibacter)
The steps and any description are KEGG's general ones. This genome's genes are matched to them by orthology.
Only part of this genome's gene assignments is listed here.

## Reaction sequence 1
1. D-Fructose 6-phosphate => D-Glucosamine 6-phosphate. L-Glutamine + D-Fructose 6-phosphate <=> L-Glutamate + D-Glucosamine 6-phosphate (R00768, EC 2.6.1.16). Catalysed by glutamine---fructose-6-phosphate transaminase (isomerizing): glmS (AB6B37_01795).
2. D-Glucosamine 6-phosphate => alpha-D-Glucosamine 1-phosphate. alpha-D-Glucosamine 1-phosphate <=> D-Glucosamine 6-phosphate (R02060, EC 5.4.2.10). Catalysed by phosphoglucosamine mutase: glmM (AB6B37_11885).
3. alpha-D-Glucosamine 1-phosphate => N-Acetyl-alpha-D-glucosamine 1-phosphate. Acetyl-CoA + alpha-D-Glucosamine 1-phosphate <=> CoA + N-Acetyl-alpha-D-glucosamine 1-phosphate (R05332, EC 2.3.1.157). Catalysed by bifunctional UDP-N-acetylglucosamine pyrophosphorylase / glucosamine-1-phosphate N-acetyltransferase: glmU (AB6B37_07565).
4. N-Acetyl-alpha-D-glucosamine 1-phosphate => UDP-N-acetyl-alpha-D-glucosamine. UTP + N-Acetyl-alpha-D-glucosamine 1-phosphate <=> Diphosphate + UDP-N-acetyl-alpha-D-glucosamine (R00416, EC 2.7.7.23). Catalysed by bifunctional UDP-N-acetylglucosamine pyrophosphorylase / glucosamine-1-phosphate N-acetyltransferase: glmU.
5. UDP-N-acetyl-alpha-D-glucosamine => UDP-N-acetyl-3-(1-carboxyvinyl)-D-glucosamine. Phosphoenolpyruvate + UDP-N-acetyl-alpha-D-glucosamine <=> UDP-N-acetyl-3-(1-carboxyvinyl)-D-glucosamine + Orthophosphate (R00660, EC 2.5.1.7). Catalysed by UDP-N-acetylglucosamine 1-carboxyvinyltransferase: murA (AB6B37_11650).
6. UDP-N-acetyl-3-(1-carboxyvinyl)-D-glucosamine => UDP-N-acetylmuramate. UDP-N-acetylmuramate + NAD+ <=> UDP-N-acetyl-3-(1-carboxyvinyl)-D-glucosamine + NADH + H+ (R03191, EC 1.3.1.98). Catalysed by UDP-N-acetylmuramate dehydrogenase: murB (AB6B37_09080). Alternatively: UDP-N-acetylmuramate + NADP+ <=> UDP-N-acetyl-3-(1-carboxyvinyl)-D-glucosamine + NADPH + H+ (R03192, EC 1.3.1.98). Catalysed by UDP-N-acetylmuramate dehydrogenase: murB.

## Reaction sequence 2
1. D-Glucose 1-phosphate => dTDP-glucose. dTTP + D-Glucose 1-phosphate <=> Diphosphate + dTDP-glucose (R02328, EC 2.7.7.24). Catalysed by glucose-1-phosphate thymidylyltransferase: rfbA (AB6B37_14720).
2. dTDP-glucose => dTDP-4-oxo-6-deoxy-D-glucose. dTDP-glucose <=> dTDP-4-oxo-6-deoxy-D-glucose + H2O (R06513, EC 4.2.1.46). Catalysed by dTDP-glucose 4,6-dehydratase: rfbB (AB6B37_14710).
3. dTDP-4-oxo-6-deoxy-D-glucose <=> dTDP-4-dehydro-beta-L-rhamnose (R06514, EC 5.1.3.13). Catalysed by dTDP-4-dehydrorhamnose 3,5-epimerase: rfbC (AB6B37_14705).
4. dTDP-4-dehydro-beta-L-rhamnose => dTDP-L-rhamnose. dTDP-L-rhamnose + NADP+ <=> dTDP-4-dehydro-beta-L-rhamnose + NADPH + H+ (R02777, EC 1.1.1.133). Catalysed by dTDP-4-dehydrorhamnose reductase: rfbD (AB6B37_14715).

## Further reactions
GDP-mannose => GDP-4-dehydro-6-deoxy-D-mannose. GDP-mannose <=> GDP-4-dehydro-6-deoxy-D-mannose + H2O (R00888, EC 4.2.1.47). Catalysed by GDPmannose 4,6-dehydratase: gmd (AB6B37_14215).
D-Arabinose 5-phosphate => 3-Deoxy-D-manno-octulosonate 8-phosphate. 3-Deoxy-D-manno-octulosonate 8-phosphate + Orthophosphate <=> Phosphoenolpyruvate + D-Arabinose 5-phosphate + H2O (R03254, EC 2.5.1.55). Catalysed by 2-dehydro-3-deoxyphosphooctonate aldolase (KDO 8-P synthase): kdsA (AB6B37_04745).
D-Glucose 1-phosphate => UDP-glucose. UTP + D-Glucose 1-phosphate <=> Diphosphate + UDP-glucose (R00289, EC 2.7.7.9). Catalysed by UTP--glucose-1-phosphate uridylyltransferase: galU (AB6B37_01790).
UDP-D-xylose <=> UDP-L-arabinose. UDP-L-arabinose <=> UDP-D-xylose (R01473, EC 5.1.3.5). Catalysed by UDP-arabinose 4-epimerase: galE (AB6B37_02270), galE (AB6B37_08645).
alpha-D-Galactose => alpha-D-Galactose 1-phosphate. ATP + alpha-D-Galactose <=> ADP + alpha-D-Galactose 1-phosphate (R01092, EC 2.7.1.6). Catalysed by galactokinase: galK (AB6B37_02275), galK (AB6B37_08640).
alpha-D-Glucose 6-phosphate <=> D-Fructose 6-phosphate (R13199, EC 5.3.1.9). Catalysed by glucose-6-phosphate isomerase: pgi (AB6B37_01685).

Name of this pathway: Biosynthesis of nucleotide sugars - Fretibacter rubidus
KEGG pathway frb01250
Class: Pathway map

## Modules complete in this genome
UDP-Glc biosynthesis, Glc => UDP-Glc (M00549)
UDP-Gal biosynthesis, Gal => UDP-Gal (M00554)
dTDP-L-Rha biosynthesis, Glc-1P => dTDP-L-Rha (M00793)
UDP-GlcNAc biosynthesis, prokaryotes, Fru-6P => UDP-GlcNAc (M00909)
UDP-MurNAc biosynthesis, Fru-6P => UDP-MurNAc (M00995)
GDP-L-Col biosynthesis, GDP-Man => GDP-L-Col (M01017)
